Organism: Rattus norvegicus
Category: Metabolic
Propagated by homology from PW024425

Reactions among these elements
1. Dihydroxyacetone phosphate + NADH => Glycerol 3-phosphate + NAD; catalysed by Glycerol-3-phosphate dehydrogenase [NAD(+)], cytoplasmic
2. Erucoyl-CoA + Glycerol 3-phosphate => Coenzyme A + LysoPA(22:1(13Z)/0:0); catalysed by Glycerol-3-phosphate acyltransferase (Gpat2)
3. LysoPA(22:1(13Z)/0:0) + Oleoyl-CoA => Coenzyme A + PA(22:1(13Z)/18:1(9Z)); catalysed by 1-Acyl-sn-glycerol-3-phosphate acyltransferase
4. PA(22:1(13Z)/18:1(9Z)) + Water => DG(22:1(13Z)/18:1(9Z)/0:0) + Phosphate; catalysed by Phosphatidate phosphatase
5. DG(22:1(13Z)/18:1(9Z)/0:0) + Eicosapentaenoyl-CoA => TG(22:1(13Z)/18:1(9Z)/20:5(5Z,8Z,11Z,14Z,17Z)) + Coenzyme A; catalysed by Diacylglycerol O-acyltransferase

Proteins
Glycerol-3-phosphate dehydrogenase [NAD(+)], cytoplasmic (Gpd1, Q5I0F4)

Metabolites
Coenzyme A; DG(22:1(13Z)/18:1(9Z)/0:0); Dihydroxyacetone phosphate; Eicosapentaenoyl-CoA; Erucoyl-CoA; Glycerol 3-phosphate; Hydrogen Ion; LysoPA(22:1(13Z)/0:0); NAD; NADH; Oleoyl-CoA; PA(22:1(13Z)/18:1(9Z)); Phosphate; TG(22:1(13Z)/18:1(9Z)/20:5(5Z,8Z,11Z,14Z,17Z)); Water

Description
A triglyceride (TG, triacylglycerol, TAG, or triacylglyceride) is an ester derived from glycerol and three fatty acids. Triglycerides are the main constituents of body fat in humans and other animals, as well as vegetable fat. They are also present in the blood to enable the bidirectional transference of adipose fat and blood glucose from the liver, and are a major component of human skin oils. (Wikipedia) De novo biosynthesis of triglycerides is also known as the phosphatidic acid pathway, and it is mainly associated with the liver and adipose tissue. All membrane-localized enzymes are coloured dark green in the image. First, dihydroxyacetone phosphate (or glycerone phosphate) from glycolysis is used by the cytosolic enzyme glycerol-3-phosphate dehydrogenase [NAD(+)] to synthesize sn-glycerol 3-phosphate. Second, the mitochondrial outer membrane enzyme glycerol-3-phosphate acyltransferase esterifies an acyl-group to the sn-1 position of sn-glycerol 3-phosphate to form 1-acyl-sn-glycerol 3-phosphate (lysophosphatidic acid or LPA). The next three steps are localized to the endoplasmic reticulum membrane. The enzyme 1-acyl-sn-glycerol-3-phosphate acyltransferase converts LPA into phosphatidic acid (1,2-diacyl-sn-glycerol 3-phosphate) by esterifying an acyl-group to the sn-2 position of the glycerol backbone. Next, magnesium-dependent phosphatidate phosphatase catalyzes the conversion of phosphatidic acid into diacylglycerol. Last, the enzyme diacylglycerol O-acyltransferase synthesizes triacylglycerol from diacylglycerol and a fatty acyl-CoA.

Pathway: De Novo Triacylglycerol Biosynthesis TG(22:1(13Z)/18:1(9Z)/20:5(5Z,8Z,11Z,14Z,17Z)) (PW174042)